Limonene and pinene degradation in Campylobacter fetus subsp. fetus 82-40
Subsystem of 360106.6 (emmamglass/PATHGENN), a genome-scale metabolic model of Campylobacter fetus subsp. fetus 82-40. It holds 5 reactions and 2 genes.
The model file names no subsystems; reactions are grouped by the subsystem or pathway that their identifiers have in BiGG, VMH, KEGG or MetaCyc, so a group may be only a fragment of its pathway.
The model names genes by KEGG entries, such as mes:Meso_3721. These are probably homologs, not this organism's own genes.

1. Perillyl-alcohol:NAD+ oxidoreductase (rxn02772_c), EC 1.1.1.144
   Perillyl alcohol + NAD ⇌ Perillaldehyde + NADH + H+  (cytosol)
   Genes: ag:AAC25032

2. limonene,NADPH:oxygen oxidoreductase (rxn16230_c), EC 1.14.13.107
   (+)-Limonene + NADPH + O2 + H+ → Limonene oxide + H2O + NADP  (cytosol)
   Genes: mes:Meso_3721

3. (S)-limonene,NADH:oxygen oxidoreductase (rxn16222_c), EC 1.14.13.107
   NADH + O2 + H+ + Limonene → (4S)-Limonene-1,2-epoxide + H2O + NAD  (cytosol)
   Genes: mes:Meso_3721

4. Limonene 1,2-Monooxygenase (rxn04264_c), EC 1.14.13.107
   NADH + O2 + H+ + (+)-Limonene → H2O + NAD + Limonene oxide  (cytosol)
   Genes: mes:Meso_3721

5. (S)-limonene,NADPH:oxygen oxidoreductase (rxn16226_c), EC 1.14.13.107
   NADPH + O2 + H+ + Limonene → H2O + NADP + (4S)-Limonene-1,2-epoxide  (cytosol)
   Genes: mes:Meso_3721